Pathway: Glycerophospholipid metabolism - Klebsiella sp. LTGPAF-6F
KEGG pathway kll00564
Organism: Klebsiella sp. LTGPAF-6F (Prokaryotes > Bacteria > Enterobacteria > Klebsiella)
The steps and any description are KEGG's general ones. This genome's genes are matched to them by orthology.
Class: Metabolism > Lipid metabolism

[Phosphatidylethanolamine (PE) biosynthesis, PA => PS => PE (module M00093, complete in this genome)]
1. Phosphatidate => CDP-diacylglycerol. CTP + Phosphatidate <=> Diphosphate + CDP-diacylglycerol (R01799, EC 2.7.7.41). Catalysed by phosphatidate cytidylyltransferase: BJF97_05750.
2. CDP-diacylglycerol => Phosphatidylserine. CDP-diacylglycerol + L-Serine <=> CMP + Phosphatidylserine (R01800, EC 2.7.8.8). Catalysed by CDP-diacylglycerol---serine O-phosphatidyltransferase: pssA (BJF97_21785).
3. Phosphatidylserine => Phosphatidylethanolamine. Phosphatidylserine <=> Phosphatidylethanolamine + CO2 (R02055, EC 4.1.1.65). Catalysed by phosphatidylserine decarboxylase: BJF97_03190.

[Further reactions]
  1,2-Diacyl-sn-glycerol => Phosphatidate. ATP + 1,2-Diacyl-sn-glycerol <=> ADP + Phosphatidate (R02240, EC 2.7.1.107). Catalysed by diacylglycerol kinase (ATP): BJF97_01645.
  Phosphatidylcholine => 1-Acyl-sn-glycero-3-phosphocholine. Phosphatidylcholine + H2O <=> 1-Acyl-sn-glycero-3-phosphocholine + Fatty acid (R01315, EC 3.1.1.4). Catalysed by phospholipase A1/A2: BJF97_01025.
  Phosphatidylcholine => 2-Acyl-sn-glycero-3-phosphocholine. Phosphatidylcholine + H2O <=> 2-Acyl-sn-glycero-3-phosphocholine + Fatty acid (R01316, EC 3.1.1.32). Catalysed by phospholipase A1/A2: BJF97_01025; cGAMP-activated phospholipase: BJF97_18980.
  sn-Glycero-3-phosphocholine => sn-Glycerol 3-phosphate + Choline. sn-Glycero-3-phosphocholine + H2O <=> Choline + sn-Glycerol 3-phosphate (R01030, EC 3.1.4.46). Catalysed by glycerophosphoryl diester phosphodiesterase: BJF97_20335, BJF97_26975.
  sn-Glycerol 3-phosphate <=> Glycerone phosphate. sn-Glycerol 3-phosphate + NAD+ <=> Glycerone phosphate + NADH + H+ (R00842, EC 1.1.1.94). Catalysed by glycerol-3-phosphate dehydrogenase (NAD(P)+): BJF97_27975.
  1-Acyl-sn-glycerol 3-phosphate => Phosphatidate. Phosphatidate + CoA <=> 1-Acyl-sn-glycerol 3-phosphate + Acyl-CoA (R02241, EC 2.3.1.51). Catalysed by 1-acyl-sn-glycerol-3-phosphate acyltransferase: BJF97_25145.
  sn-Glycerol 3-phosphate <=> Glycerone phosphate. sn-Glycerol 3-phosphate + NADP+ <=> Glycerone phosphate + NADPH + H+ (R00844, EC 1.1.1.94). Catalysed by glycerol-3-phosphate dehydrogenase (NAD(P)+): BJF97_27975.
  sn-Glycerol 3-phosphate <=> Glycerone phosphate. sn-Glycerol 3-phosphate + FAD <=> Glycerone phosphate + FADH2 (R00848, EC 1.1.5.3). Catalysed by glycerol-3-phosphate dehydrogenase: BJF97_20345, BJF97_26895; glycerol-3-phosphate dehydrogenase subunit B: BJF97_20350; glycerol-3-phosphate dehydrogenase subunit C: BJF97_20355.
  sn-Glycerol 3-phosphate => 1-Acyl-sn-glycerol 3-phosphate. sn-Glycerol 3-phosphate + Acyl-CoA <=> 1-Acyl-sn-glycerol 3-phosphate + CoA (R00851, EC 2.3.1.15). Catalysed by glycerol-3-phosphate O-acyltransferase: BJF97_01640.
  sn-Glycerol 3-phosphate => 1-Acyl-sn-glycerol 3-phosphate. Acyl phosphate + sn-Glycerol 3-phosphate <=> 1-Acyl-sn-glycerol 3-phosphate + Orthophosphate (R12241, EC 2.3.1.275). Catalysed by acyl phosphate:glycerol-3-phosphate acyltransferase: BJF97_25285.
  Phosphatidylserine => 2-Acyl-sn-glycero-3-phosphoserine. Phosphatidylserine + H2O <=> 2-Acyl-sn-glycero-3-phosphoserine + Fatty acid (R04034, EC 3.1.1.32). Catalysed by phospholipase A1/A2: BJF97_01025; cGAMP-activated phospholipase: BJF97_18980.
  Ethanolamine <=> Acetaldehyde. Ethanolamine <=> Acetaldehyde + Ammonia (R00749, EC 4.3.1.7). Catalysed by ethanolamine ammonia-lyase large subunit: BJF97_06535, BJF97_21160; ethanolamine ammonia-lyase small subunit: BJF97_06530, BJF97_21155; ethanolamine utilization protein EutA: eutA (BJF97_21165).
  Phosphatidylethanolamine => 1-Acyl-sn-glycero-3-phosphoethanolamine. Phosphatidylethanolamine + H2O <=> 1-Acyl-sn-glycero-3-phosphoethanolamine + Fatty acid (R02053, EC 3.1.1.4). Catalysed by phospholipase A1/A2: BJF97_01025.
  sn-Glycero-3-phosphoethanolamine => Ethanolamine + sn-Glycerol 3-phosphate. sn-Glycero-3-phosphoethanolamine + H2O <=> Ethanolamine + sn-Glycerol 3-phosphate (R01470, EC 3.1.4.46). Catalysed by glycerophosphoryl diester phosphodiesterase: BJF97_20335, BJF97_26975.
  Phosphatidylethanolamine => 2-Acyl-sn-glycero-3-phosphoethanolamine. Phosphatidylethanolamine + H2O <=> 2-Acyl-sn-glycero-3-phosphoethanolamine + Fatty acid (R02054, EC 3.1.1.32). Catalysed by phospholipase A1/A2: BJF97_01025; cGAMP-activated phospholipase: BJF97_18980.
  2-Acyl-sn-glycero-3-phosphoethanolamine => Phosphatidylethanolamine. Acyl-[acyl-carrier protein] + 2-Acyl-sn-glycero-3-phosphoethanolamine <=> Acyl-carrier protein + Phosphatidylethanolamine (R04864, EC 2.3.1.40). Catalysed by acyl-[acyl-carrier-protein]-phospholipid O-acyltransferase / long-chain-fatty-acid--[acyl-carrier-protein] ligase: BJF97_23925.
  CDP-diacylglycerol => Phosphatidate. CDP-diacylglycerol + H2O <=> CMP + Phosphatidate (R01797, EC 3.6.1.26). Catalysed by CDP-diacylglycerol pyrophosphatase: BJF97_28215.
  CDP-diacylglycerol => Phosphatidylglycerophosphate. CDP-diacylglycerol + sn-Glycerol 3-phosphate <=> CMP + Phosphatidylglycerophosphate (R01801, EC 2.7.8.5). Catalysed by CDP-diacylglycerol---glycerol-3-phosphate 3-phosphatidyltransferase: BJF97_18280.
  Phosphatidylglycerophosphate => Phosphatidylglycerol. Phosphatidylglycerophosphate + H2O <=> Phosphatidylglycerol + Orthophosphate (R02029, EC 3.1.3.27). Catalysed by phosphatidylglycerophosphatase A: BJF97_06900; phosphatidylglycerophosphatase B: BJF97_12755; phosphatidylglycerophosphatase C: BJF97_21665.
  Phosphatidylglycerol => Cardiolipin. 2 Phosphatidylglycerol <=> Cardiolipin + Glycerol (R07390, EC 2.7.8.-). Catalysed by cardiolipin synthase A/B: BJF97_09400, BJF97_17140.

[Other genes on the map]
  BJF97_01050: lysophospholipase [K01048; EC 3.1.1.5]

[Modules complete in this genome]
  Phosphatidylethanolamine (PE) biosynthesis, PA => PS => PE (M00093)
